One subsystem of 1252_or_mb1_mdr_rdr_dp_mb2_lib_bz_fix (JorgeAEP/JorgeEspejel_MasterThesis), a genome-scale metabolic model of an organism or community that the file does not name: 6 reactions and 5 genes.
The model file names no subsystems; reactions are grouped by the subsystem or pathway that their identifiers have in BiGG, VMH, KEGG or MetaCyc, so a group may be only a fragment of its pathway.

1. Arsenite transporter via proton antiport  periplasm
   Arsenite [cytosol] + H+ [periplasm] -> Arsenite [periplasm] + H+ [cytosol]
   Genes: JKJOLH_01208

2. Cadmium  Cd2  transport out via proton antiport  cytosolexternal
   Cadmium [cytosol] + H+ [periplasm] -> Cadmium [extracellular space] + H+ [cytosol]
   Genes: JKJOLH_01162 and JKJOLH_01163 and JKJOLH_03726

3. Cadmium  Cd2  transport out via proton antiport  periplasmexternal
   Cadmium [periplasm] + H+ [periplasm] -> Cadmium [extracellular space] + H+ [cytosol]
   Genes: JKJOLH_01162 and JKJOLH_01163 and JKJOLH_03726

4. Copper  Cu2  transport out via proton antiport  periplasm
   Copper [cytosol] + H+ [periplasm] + Potassium [periplasm] -> Copper [periplasm] + H+ [cytosol] + Potassium [cytosol]
   Genes: JKJOLH_01204

5. Zinc  Zn2  transport out via proton antiport  cytosolexternal
   H+ [periplasm] + Zinc [cytosol] -> H+ [cytosol] + Zinc [extracellular space]
   Genes: JKJOLH_01162 and JKJOLH_01163 and JKJOLH_03726

6. Zinc  Zn2  transport out via proton antiport  periplasmexternal
   H+ [periplasm] + Zinc [periplasm] -> H+ [cytosol] + Zinc [extracellular space]
   Genes: JKJOLH_01162 and JKJOLH_01163 and JKJOLH_03726

Genes: JKJOLH_01208, JKJOLH_01162, JKJOLH_01163, JKJOLH_03726, JKJOLH_01204

Subsystem: Heavy Metal Tolerance